gondoate biosynthesis (anaerobic) in an organism or community that the file does not name
Subsystem of GCF_000154205.1_ASM15420v1_genomic (zimmmermann-kogadeeva-group/GEMsembler), a genome-scale metabolic model of an organism or community that the file does not name. It holds 50 reactions and 6 genes.

reaction | equation | compartment | EC | gene rule | PMID
rxn05324_c0: Dodecanoyl-[acyl-carrier protein]:malonyl-CoA C-acyltransferase(decarboxylating, oxoacyl- and enoyl-reducing) | H+ + NADH + (2E)-Dodecenoyl-[acp] -> NAD + Dodecanoyl-ACP | cytosol | 2.3.1.85, 2.3.1.86 | NZ_DS362248.1_316225_317424 | -
rxn05345_c0: dodecanoyl-[acyl-carrier-protein]:malonyl-[acyl-carrier-protein] C-acyltransferase (decarboxylating) | H+ + Dodecanoyl-ACP + Malonyl-acyl-carrierprotein- -> CO2 + 3-oxotetradecanoyl-acp + ACP | cytosol | 2.3.1.85, 2.3.1.86 | NZ_DS362248.1_316225_317424 or NZ_DS362239.1_74925_76181 or NZ_DS362247.1_1990_2961 or NZ_DS362249.1_246201_245230 | -
rxn05342_c0: (3R)-3-Hydroxytetradecanoyl-[acyl-carrier-protein]:NADP+ oxidoreductase | NADP + HMA <-> H+ + NADPH + 3-oxotetradecanoyl-acp | cytosol | 2.3.1.85, 2.3.1.86 | NZ_DS362248.1_316225_317424 or NZ_DS362245.1_110771_110037 | -
rxn05329_c0: (3R)-3-Hydroxybutanoyl-[acyl-carrier-protein] hydro-lyase | (R)-3-Hydroxybutanoyl-[acyl-carrier protein] -> H2O + But-2-enoyl-[acyl-carrier protein] | cytosol | 4.2.1.59, 4.2.1.58, 4.2.1.60, 4.2.1.61 | NZ_DS362220.1_84026_85408 | -
rxn05322_c0: Butyryl-[acyl-carrier protein]:malonyl-CoA C-acyltransferase(decarboxylating, oxoacyl- and enoyl-reducing) | H+ + NADH + But-2-enoyl-[acyl-carrier protein] -> NAD + Butyryl-ACP | cytosol | 2.3.1.85, 2.3.1.86 | NZ_DS362248.1_316225_317424 | -
rxn05346_c0: butyryl-[acyl-carrier protein]:malonyl-[acyl-carrier-protein] C-acyltransferase (decarboxylating) | H+ + Butyryl-ACP + Malonyl-acyl-carrierprotein- -> CO2 + 3-Oxohexanoyl-[acp] + ACP | cytosol | 2.3.1.85, 2.3.1.86 | NZ_DS362248.1_316225_317424 or NZ_DS362239.1_74925_76181 or NZ_DS362247.1_1990_2961 or NZ_DS362249.1_246201_245230 | -
rxn05337_c0: (3R)-3-Hydroxyhexanoyl-[acyl-carrier-protein]:NADP+ oxidoreductase | NADP + D-3-Hydroxyhexanoyl-[acp] <-> H+ + NADPH + 3-Oxohexanoyl-[acp] | cytosol | 2.3.1.85, 2.3.1.86 | NZ_DS362248.1_316225_317424 or NZ_DS362245.1_110771_110037 | -
rxn07981_c0: 3-hydroxyacyl-[acyl-carrier-protein] dehydratase (n-C4:0) | (R)-3-Hydroxyacyl-[acyl-carrier protein] <-> H2O + But-2-enoyl-[acyl-carrier protein] | cytosol | 4.2.1.59, 4.2.1.58, 4.2.1.60, 4.2.1.61 | NZ_DS362220.1_84026_85408 | -
rxn05330_c0: (3R)-3-Hydroxybutanoyl-[acyl-carrier-protein] hydro-lyase | D-3-Hydroxyhexanoyl-[acp] <-> H2O + (2E)-Hexenoyl-[acp] | cytosol | 4.2.1.59, 4.2.1.58, 4.2.1.60, 4.2.1.61 | NZ_DS362248.1_316225_317424 or NZ_DS362220.1_84026_85408 | -
rxn05326_c0: Hexanoyl-[acyl-carrier protein]:malonyl-CoA C-acyltransferase(decarboxylating, oxoacyl- and enoyl-reducing) | H+ + NADH + (2E)-Hexenoyl-[acp] -> NAD + Hexanoyl-ACP | cytosol | 2.3.1.85, 2.3.1.86 | NZ_DS362248.1_316225_317424 | -
rxn05350_c0: hexanoyl-[acyl-carrier protein]:malonyl-[acyl-carrier-protein] C-acyltransferase (decarboxylating) | H+ + Hexanoyl-ACP + Malonyl-acyl-carrierprotein- -> CO2 + 3-oxooctanoyl-acp + ACP | cytosol | 2.3.1.85, 2.3.1.86 | NZ_DS362248.1_316225_317424 or NZ_DS362239.1_74925_76181 or NZ_DS362247.1_1990_2961 or NZ_DS362249.1_246201_245230 | -
rxn05341_c0: (3R)-3-Hydroxyoctanoyl-[acyl-carrier-protein]:NADP+ oxidoreductase | NADP + (R)-3-Hydroxyoctanoyl-[acyl-carrier protein] <-> H+ + NADPH + 3-oxooctanoyl-acp | cytosol | 2.3.1.85, 2.3.1.86 | NZ_DS362248.1_316225_317424 or NZ_DS362245.1_110771_110037 | -
rxn05332_c0: (3R)-3-Hydroxypalmitoyl-[acyl-carrier-protein] hydro-lyase | R-3-hydroxypalmitoyl-acyl-carrierprotein- <-> H2O + (2E)-Hexadecenoyl-[acp] | cytosol | 4.2.1.59, 4.2.1.58, 4.2.1.60, 4.2.1.61 | NZ_DS362248.1_316225_317424 or NZ_DS362220.1_84026_85408 | -
rxn05328_c0: Hexadecanoyl-[acyl-carrier protein]:malonyl-CoA C-acyltransferase(decarboxylating, oxoacyl- and enoyl-reducing) | H+ + NADH + (2E)-Hexadecenoyl-[acp] -> NAD + hexadecanoyl-acp | cytosol | 2.3.1.85, 2.3.1.86 | NZ_DS362248.1_316225_317424 | -
rxn05334_c0: (3R)-3-Hydroxybutanoyl-[acyl-carrier-protein] hydro-lyase | (R)-3-Hydroxyoctanoyl-[acyl-carrier protein] -> H2O + (2E)-Octenoyl-[acp] | cytosol | 4.2.1.59, 4.2.1.58, 4.2.1.60, 4.2.1.61 | NZ_DS362248.1_316225_317424 or NZ_DS362220.1_84026_85408 | -
rxn05325_c0: Octanoyl-[acyl-carrier protein]:malonyl-CoA C-acyltransferase(decarboxylating, oxoacyl- and enoyl-reducing) | H+ + NADH + (2E)-Octenoyl-[acp] -> NAD + Octanoyl-ACP | cytosol | 2.3.1.85, 2.3.1.86 | NZ_DS362248.1_316225_317424 | -
rxn05343_c0: Octanoyl-[acyl-carrier protein]:malonyl-[acyl-carrier-protein] C-acyltransferase (decarboxylating) | H+ + Octanoyl-ACP + Malonyl-acyl-carrierprotein- -> CO2 + 3-oxodecanoyl-acp + ACP | cytosol | 2.3.1.85, 2.3.1.86 | NZ_DS362248.1_316225_317424 or NZ_DS362239.1_74925_76181 or NZ_DS362247.1_1990_2961 or NZ_DS362249.1_246201_245230 | -
rxn05338_c0: (3R)-3-Hydroxydecanoyl-[acyl-carrier-protein]:NADP+ oxidoreductase | H+ + NADPH + 3-oxodecanoyl-acp -> NADP + (R)-3-Hydroxydecanoyl-[acyl-carrier protein] | cytosol | 2.3.1.85, 2.3.1.86 | NZ_DS362248.1_316225_317424 or NZ_DS362245.1_110771_110037 | -
rxn05333_c0: (3R)-3-Hydroxybutanoyl-[acyl-carrier-protein] hydro-lyase | (R)-3-Hydroxydecanoyl-[acyl-carrier protein] <-> H2O + (2E)-Decenoyl-[acp] | cytosol | 4.2.1.59, 4.2.1.58, 4.2.1.60, 4.2.1.61 | NZ_DS362248.1_316225_317424 or NZ_DS362220.1_84026_85408 | -
rxn05327_c0: Decanoyl-[acyl-carrier protein]:malonyl-CoA C-acyltransferase(decarboxylating, oxoacyl- and enoyl-reducing) | H+ + NADH + (2E)-Decenoyl-[acp] -> NAD + Decanoyl-ACP | cytosol | 2.3.1.85, 2.3.1.86 | NZ_DS362248.1_316225_317424 | -
rxn05348_c0: Decanoyl-[acyl-carrier protein]:malonyl-[acyl-carrier-protein] C-acyltransferase (decarboxylating) | H+ + Decanoyl-ACP + Malonyl-acyl-carrierprotein- -> CO2 + 3-oxododecanoyl-acp + ACP | cytosol | 2.3.1.85, 2.3.1.86 | NZ_DS362248.1_316225_317424 or NZ_DS362239.1_74925_76181 or NZ_DS362247.1_1990_2961 or NZ_DS362249.1_246201_245230 | -
rxn05340_c0: (3R)-3-Hydroxydodecanoyl-[acyl-carrier-protein]:NADP+ oxidoreductase | NADP + D-3-Hydroxydodecanoyl-[acp] <-> H+ + NADPH + 3-oxododecanoyl-acp | cytosol | 2.3.1.85, 2.3.1.86 | NZ_DS362248.1_316225_317424 or NZ_DS362245.1_110771_110037 | -
rxn05335_c0: (3R)-3-Hydroxypalmitoyl-[acyl-carrier-protein] hydro-lyase | HMA <-> H2O + (2E)-Tetradecenoyl-[acp] | cytosol | 4.2.1.59, 4.2.1.58, 4.2.1.60, 4.2.1.61 | NZ_DS362248.1_316225_317424 or NZ_DS362220.1_84026_85408 | -
rxn05323_c0: Tetradecanoyl-[acyl-carrier protein]:malonyl-CoA C-acyltransferase(decarboxylating, oxoacyl- and enoyl-reducing) | H+ + NADH + (2E)-Tetradecenoyl-[acp] -> NAD + Myristoyl-ACP | cytosol | 2.3.1.85, 2.3.1.86 | NZ_DS362248.1_316225_317424 | -
rxn05344_c0: Tetradecanoyl-[acyl-carrier protein]:malonyl-[acyl-carrier-protein] C-acyltransferase (decarboxylating) | H+ + Myristoyl-ACP + Malonyl-acyl-carrierprotein- -> CO2 + 3-oxohexadecanoyl-acp + ACP | cytosol | 2.3.1.85, 2.3.1.86 | NZ_DS362248.1_316225_317424 or NZ_DS362239.1_74925_76181 or NZ_DS362247.1_1990_2961 or NZ_DS362249.1_246201_245230 | -
rxn05336_c0: (3R)-3-Hydroxypalmitoyl-[acyl-carrier-protein]:NADP+ oxidoreductase | NADP + R-3-hydroxypalmitoyl-acyl-carrierprotein- <-> H+ + NADPH + 3-oxohexadecanoyl-acp | cytosol | 2.3.1.85, 2.3.1.86 | NZ_DS362248.1_316225_317424 or NZ_DS362245.1_110771_110037 | -
rxn05339_c0: (3R)-3-Hydroxybutanoyl-[acyl-carrier protein]:NADP+ oxidoreductase | NADP + (R)-3-Hydroxybutanoyl-[acyl-carrier protein] <-> H+ + NADPH + Acetoacetyl-ACP | cytosol | 2.3.1.85, 2.3.1.86 | NZ_DS362248.1_316225_317424 or NZ_DS362245.1_110771_110037 | -
rxn06698_c0: (3R)-3-Hydroxypalmitoyl-[acyl-carrier protein] hydro-lyase | R-3-hydroxypalmitoyl-acyl-carrierprotein- <-> H2O + 2-Hexadecenoyl-[acyl-carrier protein] | cytosol | 4.2.1.59, 4.2.1.58, 4.2.1.60, 4.2.1.61 | NZ_DS362220.1_84026_85408 | -
rxn07997_c0: 3-oxoacyl-[acyl-carrier-protein] synthase (n-C12:1) | H+ + Malonyl-acyl-carrierprotein- + cis-dec-3-enoyl-[acyl-carrier protein] -> CO2 + ACP + 3-oxo-cis-dodec-5-enoyl-[acyl-carrier protein] | cytosol | 2.3.1.179, 2.3.1.41 | NZ_DS362239.1_74925_76181 | -
rxn07987_c0: 3-oxoacyl-[acyl-carrier-protein] reductase (n-C12:1) | H+ + NADPH + 3-oxo-cis-dodec-5-enoyl-[acyl-carrier protein] <-> NADP + (R)-3-hydroxy-cis-dodec-5-enoyl-[acyl-carrier protein] | cytosol | 1.1.1.100 | NZ_DS362245.1_110771_110037 | -
rxn07976_c0: 3-hydroxyacyl-[acyl-carrier-protein] dehydratase (n-C12:1) | (R)-3-hydroxy-cis-dodec-5-enoyl-[acyl-carrier protein] -> H2O + trans-3-cis-5-dodecenoyl-[acyl-carrier protein] | cytosol | 4.2.1.59, 4.2.1.58, 4.2.1.60, 4.2.1.61 | NZ_DS362220.1_84026_85408 | -
rxn07998_c0: 3-oxoacyl-[acyl-carrier-protein] synthase (n-C14:1) | H+ + Malonyl-acyl-carrierprotein- + cis-dodec-5-enoyl-[acyl-carrier protein] -> CO2 + ACP + 3-oxo-cis-myristol-7-eoyl-[acyl-carrier protein] | cytosol | 2.3.1.179, 2.3.1.41 | NZ_DS362239.1_74925_76181 | -
rxn07989_c0: 3-oxoacyl-[acyl-carrier-protein] reductase (n-C14:1) | H+ + NADPH + 3-oxo-cis-myristol-7-eoyl-[acyl-carrier protein] <-> NADP + (R)-3-hydroxy-cis-myristol-7-eoyl-[acyl-carrier protein] | cytosol | 1.1.1.100 | NZ_DS362245.1_110771_110037 | -
rxn07977_c0: 3-hydroxyacyl-[acyl-carrier-protein] dehydratase (n-C14:1) | (R)-3-hydroxy-cis-myristol-7-eoyl-[acyl-carrier protein] -> H2O + trans-3-cis-7-myristoleoyl-[acyl-carrier protein] | cytosol | 4.2.1.59, 4.2.1.58, 4.2.1.60, 4.2.1.61 | NZ_DS362220.1_84026_85408 | -
rxn08000_c0: 3-oxoacyl-[acyl-carrier-protein] synthase (n-C16:1) | H+ + Malonyl-acyl-carrierprotein- + Tetradecenoyl-ACP -> CO2 + ACP + 3-oxo-cis-palm-9-eoyl-[acyl-carrier protein] | cytosol | 2.3.1.179, 2.3.1.41 | NZ_DS362239.1_74925_76181 | -
rxn07991_c0: 3-oxoacyl-[acyl-carrier-protein] reductase (n-C16:1) | H+ + NADPH + 3-oxo-cis-palm-9-eoyl-[acyl-carrier protein] <-> NADP + (R)-3-hydroxy-cis-palm-9-eoyl-[acyl-carrier protein] | cytosol | 1.1.1.100 | NZ_DS362245.1_110771_110037 | -
rxn07978_c0: 3-hydroxyacyl-[acyl-carrier-protein] dehydratase (n-C16:1) | (R)-3-hydroxy-cis-palm-9-eoyl-[acyl-carrier protein] -> H2O + trans-3-cis-9-palmitoleoyl-[acyl-carrier protein] | cytosol | 4.2.1.59, 4.2.1.58, 4.2.1.60, 4.2.1.61 | NZ_DS362220.1_84026_85408 | -
rxn08001_c0: 3-oxoacyl-[acyl-carrier-protein] synthase (n-C18:0) | H+ + Malonyl-acyl-carrierprotein- + Palmitoyl-ACP -> CO2 + ACP + 3-Oxooctadecanoyl-[acyl-carrier protein] | cytosol | 2.3.1.179, 2.3.1.41 | NZ_DS362239.1_74925_76181 | -
rxn07992_c0: 3-oxoacyl-[acyl-carrier-protein] reductase (n-C18:0) | H+ + NADPH + 3-Oxooctadecanoyl-[acyl-carrier protein] <-> NADP + R-3-Hydroxyoctadecanoyl-acyl-carrierprotein- | cytosol | 1.1.1.100 | NZ_DS362245.1_110771_110037 | -
rxn07979_c0: 3-hydroxyacyl-[acyl-carrier-protein] dehydratase (n-C18:0) | R-3-Hydroxyoctadecanoyl-acyl-carrierprotein- -> H2O + trans-octadec-2-enoyl-[acyl-carrier protein] | cytosol | 4.2.1.59, 4.2.1.58, 4.2.1.60, 4.2.1.61 | NZ_DS362220.1_84026_85408 | -
rxn08002_c0: 3-oxoacyl-[acyl-carrier-protein] synthase (n-C18:1) | H+ + Malonyl-acyl-carrierprotein- + Hexadecenoyl-ACP -> CO2 + ACP + 3-oxo-cis-vacc-11-enoyl-[acyl-carrier protein] | cytosol | 2.3.1.179, 2.3.1.41 | NZ_DS362239.1_74925_76181 | -
rxn07993_c0: 3-oxoacyl-[acyl-carrier-protein] reductase (n-C18:1) | H+ + NADPH + 3-oxo-cis-vacc-11-enoyl-[acyl-carrier protein] <-> NADP + (R)-3-hydroxy-cis-vacc-11-enoyl-[acyl-carrier protein] | cytosol | 1.1.1.100 | NZ_DS362245.1_110771_110037 | -
rxn07980_c0: 3-hydroxyacyl-[acyl-carrier-protein] dehydratase (n-C18:1) | (R)-3-hydroxy-cis-vacc-11-enoyl-[acyl-carrier protein] -> H2O + trans-3-cis-11-vacceoyl-[acyl-carrier protein] | cytosol | 4.2.1.59, 4.2.1.58, 4.2.1.60, 4.2.1.61 | NZ_DS362220.1_84026_85408 | -
rxn13667_c0: b-ketoacyl synthetase (Iso-C14:0) | 12 H+ + 8 NADPH + 4 Malonyl-acyl-carrierprotein- + Iso-C6:0 ACP -> 4 CO2 + 4 H2O + 8 NADP + 4 ACP + Iso-C14:0 ACP | cytosol | 2.3.1.179, 2.3.1.41 | NZ_DS362239.1_74925_76181 | -
rxn13668_c0: b-ketoacyl synthetase (Iso-C15:0) | 12 H+ + 8 NADPH + 4 Malonyl-acyl-carrierprotein- + Iso-C7:0 ACP -> 4 CO2 + 4 H2O + 8 NADP + 4 ACP + iso-C15:0 ACP | cytosol | 2.3.1.179, 2.3.1.41 | NZ_DS362239.1_74925_76181 | -
rxn13669_c0: b-ketoacyl synthetase (C15:0) | 15 H+ + 10 NADPH + 5 Malonyl-acyl-carrierprotein- + Fatty Acid (n-C5:0 ACP) -> 5 CO2 + 5 H2O + 10 NADP + 5 ACP + pentadecanoyl-ACP (n-C15:0ACP) | cytosol | 2.3.1.179, 2.3.1.41 | NZ_DS362239.1_74925_76181 | -
rxn13671_c0: b-ketoacyl synthetase (Iso-C16:0) | 15 H+ + 10 NADPH + 5 Malonyl-acyl-carrierprotein- + Iso-C6:0 ACP -> 5 CO2 + 5 H2O + 10 NADP + 5 ACP + Iso-C16:0 ACP | cytosol | 2.3.1.179, 2.3.1.41 | NZ_DS362239.1_74925_76181 | -
rxn13673_c0: b-ketoacyl synthetase (C17:0) | 18 H+ + 12 NADPH + 6 Malonyl-acyl-carrierprotein- + Fatty Acid (n-C5:0 ACP) -> 6 CO2 + 6 H2O + 12 NADP + 6 ACP + heptadecanoyl-ACP (n-C17:0ACP) | cytosol | 2.3.1.179, 2.3.1.41 | NZ_DS362239.1_74925_76181 | -
rxn27984_c0: MALONYL-ACPDECARBOX-RXN | H+ + Malonyl-acyl-carrierprotein- -> CO2 + Acetyl-ACP | cytosol | 2.3.1.179, 2.3.1.41 | NZ_DS362239.1_74925_76181 | -
rxn05347_c0: Acyl-[acyl-carrier-protein]:malonyl-[acyl-carrier-protein] C-acyltransferase (decarboxylating) | H+ + Malonyl-acyl-carrierprotein- + Acetyl-ACP -> CO2 + Acetoacetyl-ACP + ACP | cytosol | 2.3.1.85, 2.3.1.86 | NZ_DS362248.1_316225_317424 or NZ_DS362239.1_74925_76181 or NZ_DS362247.1_1990_2961 or NZ_DS362249.1_246201_245230 | -

Genes: NZ_DS362248.1_316225_317424, NZ_DS362220.1_84026_85408, NZ_DS362245.1_110771_110037, NZ_DS362239.1_74925_76181, NZ_DS362247.1_1990_2961, NZ_DS362249.1_246201_245230